Pentose phosphate pathway - Alcanivorax sp. NBRC 101098
KEGG pathway aln00030
Organism: Alcanivorax sp. NBRC 101098 (Prokaryotes > Bacteria > other Gammaproteobacteria > Alcanivorax)
The steps and any description are KEGG's general ones. This genome's genes are matched to them by orthology.
Class: Metabolism > Carbohydrate metabolism

The pentose phosphate pathway is a process of glucose turnover that produces NADPH as reducing equivalents and pentoses as essential parts of nucleotides. There are two different phases in the pathway. One is irreversible oxidative phase in which glucose-6P is converted to ribulose-5P by oxidative decarboxylation, and NADPH is generated. The other is reversible non-oxidative phase in which phosphorylated sugars are interconverted to generate xylulose-5P, ribulose-5P, and ribose-5P. Phosphoribosyl pyrophosphate (PRPP) formed from ribose-5P is an activated compound used in the biosynthesis of histidine and purine/pyrimidine nucleotides. This pathway map also shows the Entner-Doudoroff pathway where 6-P-gluconate is dehydrated and then cleaved into pyruvate and glyceraldehyde-3P.

## Pentose phosphate pathway, non-oxidative phase, fructose-6P => ribose-5P (module M00007, complete in this genome)
Step 1: D-Fructose 6-phosphate + D-Glyceraldehyde 3-phosphate <=> D-Erythrose 4-phosphate + D-Xylulose 5-phosphate (R01067, EC 2.2.1.1). Catalysed by transketolase: AS19_26750.
Step 2: D-Erythrose 4-phosphate + D-Fructose 6-phosphate <=> Sedoheptulose 7-phosphate + D-Glyceraldehyde 3-phosphate. Sedoheptulose 7-phosphate + D-Glyceraldehyde 3-phosphate <=> D-Erythrose 4-phosphate + D-Fructose 6-phosphate (R08575, EC 2.2.1.2). Catalysed by transaldolase: AS19_15650.
Step 3: Sedoheptulose 7-phosphate + D-Glyceraldehyde 3-phosphate <=> D-Ribose 5-phosphate + D-Xylulose 5-phosphate (R01641, EC 2.2.1.1). Catalysed by transketolase: AS19_26750.
Step 4: D-Xylulose 5-phosphate <=> D-Ribulose 5-phosphate. D-Ribulose 5-phosphate <=> D-Xylulose 5-phosphate (R01529, EC 5.1.3.1). Catalysed by ribulose-phosphate 3-epimerase: AS19_21060.
Step 5: D-Ribulose 5-phosphate <=> D-Ribose 5-phosphate. D-Ribose 5-phosphate <=> D-Ribulose 5-phosphate (R01056, EC 5.3.1.6). Catalysed by ribose 5-phosphate isomerase A: AS19_26660.

## Pentose phosphate pathway (Pentose phosphate cycle) (module M00004, partly present)
Step 1: beta-D-Glucose 6-phosphate => D-Glucono-1,5-lactone 6-phosphate. Reaction R02736 or R10907. No gene is listed for this step.
Step 2: D-Glucono-1,5-lactone 6-phosphate => 6-Phospho-D-gluconate. Reaction R02035. No gene is listed for this step.
Step 3: 6-Phospho-D-gluconate => D-Ribulose 5-phosphate. Reaction R01528 or R10221. No gene is listed for this step.
Step 4: D-Ribulose 5-phosphate <=> D-Xylulose 5-phosphate. Reaction R01529 (AS19_21060), as in step 4 of module M00007.
Step 5: From the product of step 3: D-Ribulose 5-phosphate <=> D-Ribose 5-phosphate. Reaction R01056 (AS19_26660), as in step 5 of module M00007.
Step 6: D-Ribose 5-phosphate + D-Xylulose 5-phosphate <=> Sedoheptulose 7-phosphate + D-Glyceraldehyde 3-phosphate. Reaction R01641 (AS19_26750), as in step 3 of module M00007.
Step 7: Sedoheptulose 7-phosphate + D-Glyceraldehyde 3-phosphate <=> D-Erythrose 4-phosphate + D-Fructose 6-phosphate. Reaction R08575 (AS19_15650), as in step 2 of module M00007.
Step 8: D-Erythrose 4-phosphate + D-Xylulose 5-phosphate <=> D-Fructose 6-phosphate + D-Glyceraldehyde 3-phosphate. Reaction R01067 (AS19_26750), as in step 1 of module M00007.
Step 9: D-Fructose 6-phosphate <=> alpha-D-Glucose 6-phosphate. alpha-D-Glucose 6-phosphate <=> D-Fructose 6-phosphate (R13199, EC 5.3.1.9). Catalysed by glucose-6-phosphate isomerase: AS19_09980.
Step 10: alpha-D-Glucose 6-phosphate <=> beta-D-Glucose 6-phosphate (R02739, EC 5.3.1.9). Catalysed by glucose-6-phosphate isomerase: AS19_09980.

## Formaldehyde assimilation, ribulose monophosphate pathway (module M00345, partly present)
Step 1: D-Ribulose 5-phosphate + Formaldehyde <=> D-arabino-Hex-3-ulose 6-phosphate. Reaction R05338. No gene is listed for this step.
Step 2: D-arabino-Hex-3-ulose 6-phosphate <=> D-Fructose 6-phosphate. Reaction R05339. No gene is listed for this step.
Step 3: D-Fructose 6-phosphate => D-Fructose 1,6-bisphosphate. ATP + D-Fructose 6-phosphate <=> ADP + D-Fructose 1,6-bisphosphate (R00756, EC 2.7.1.11). Catalysed by ATP-dependent phosphofructokinase / diphosphate-dependent phosphofructokinase: AS19_20540.
Step 4: D-Fructose 1,6-bisphosphate <=> D-Glyceraldehyde 3-phosphate. D-Fructose 1,6-bisphosphate <=> Glycerone phosphate + D-Glyceraldehyde 3-phosphate (R01068, EC 4.1.2.13). Catalysed by fructose-bisphosphate aldolase, class II: AS19_26720.

## Further reactions
- D-Ribose 5-phosphate <=> 5-Phospho-alpha-D-ribose 1-diphosphate. ATP + D-Ribose 5-phosphate <=> AMP + 5-Phospho-alpha-D-ribose 1-diphosphate (R01049, EC 2.7.6.1). Catalysed by ribose-phosphate pyrophosphokinase: AS19_05320.
- D-Fructose 6-phosphate <=> D-Fructose 1,6-bisphosphate. Diphosphate + D-Fructose 6-phosphate <=> Orthophosphate + D-Fructose 1,6-bisphosphate (R00764, EC 2.7.1.90). Catalysed by ATP-dependent phosphofructokinase / diphosphate-dependent phosphofructokinase: AS19_20540.
- alpha-D-Glucose 6-phosphate <=> beta-D-Fructose 6-phosphate (R02740, EC 5.3.1.9). Catalysed by glucose-6-phosphate isomerase: AS19_09980.
- alpha-D-Ribose 1-phosphate <=> D-Ribose 5-phosphate (R01057, EC 5.4.2.2). Catalysed by phosphomannomutase / phosphoglucomutase: AS19_02180, AS19_09990.

## Modules complete in this genome
- PRPP biosynthesis, ribose-5P => PRPP (M00005)
- Pentose phosphate pathway, non-oxidative phase, fructose-6P => ribose-5P (M00007)
